One subsystem of 997879.7 (emmamglass/PATHGENN), a genome-scale metabolic model of Bacteroides fragilis CL03T12C07: 6 reactions and 1 gene.
The model file names no subsystems; reactions are grouped by the subsystem or pathway that their identifiers have in BiGG, VMH, KEGG or MetaCyc, so a group may be only a fragment of its pathway.
The model names genes by KEGG entries, such as bfr:BF3447. These are probably homologs, not this organism's own genes.

1. 2-(2'-methylthio)ethylmalate hydroxymutase, EC 5.4.4.-
   2-(2'-Methylthio)ethylmalate <-> 3-(2'-Methylthio)ethylmalate  (cytosol)
   Genes: bfr:BF3447

2. 2-(3'-methylthio)heptylmalate hydroxymutase, EC 5.4.4.-
   2-(7'-Methylthio)heptylmalate <-> 3-(7'-Methylthio)heptylmalate  (cytosol)
   Genes: bfr:BF3447

3. 2-(3'-methylthio)butylmalate hydroxymutase, EC 5.4.4.-
   2-(4'-Methylthio)butylmalate <-> 3-(4'-Methylthio)butylmalate  (cytosol)
   Genes: bfr:BF3447

4. 2-(3'-methylthio)pentylmalate hydroxymutase, EC 5.4.4.-
   2-(5'-Methylthio)pentylmalate <-> 3-(5'-Methylthio)pentylmalate  (cytosol)
   Genes: bfr:BF3447

5. 2-(3'-methylthio)hexylmalate hydroxymutase, EC 5.4.4.-
   2-(6'-Methylthio)hexylmalate <-> 3-(6'-Methylthio)hexylmalate  (cytosol)
   Genes: bfr:BF3447

6. 2-(3'-methylthio)propylmalate hydroxymutase, EC 5.4.4.-
   2-(3'-Methylthio)propylmalate <-> 3-(3'-Methylthio)propylmalate  (cytosol)
   Genes: bfr:BF3447

Subsystem: Glucosinolate biosynthesis